Biosynthesis of 12-, 14- and 16-membered macrolides in Bacillus cereus 172560W
Subsystem of AGORA2 Bacillus cereus 172560W, a genome-scale metabolic model of Bacillus cereus 172560W, version 2.01. It holds 3 reactions and 2 genes.

1. S-Adenosyl-L-methionine: Avermectin B2b aglycone methyltransferase
   Avermectin B2b aglycone + S-Adenosyl-L-methionine <=> S-Adenosyl-L-homocysteine + Avermectin A2b aglycone + H+  (cytosol)
   Genes: BCERE0005_RS05765 or WP_000444386.1

2. S-Adenosyl-L-methionine: Avermectin B1a aglycone methyltransferase
   Avermectin B1a aglycone + S-Adenosyl-L-methionine <=> S-Adenosyl-L-homocysteine + Avermectin A1a aglycone + H+  (cytosol)
   Genes: WP_000444386.1 or BCERE0005_RS05765

3. S-Adenosyl-L-methionine:  Avermectin B1b aglycone methyltransferase
   Avermectin B1b aglycone + S-Adenosyl-L-methionine <=> S-Adenosyl-L-homocysteine + Avermectin A1b aglycone + H+  (cytosol)
   Genes: BCERE0005_RS05765 or WP_000444386.1